Path2Models BMID000000142831: Aflatoxin biosynthesis
Organism: Providencia stuartii (strain MRSN 2154)
1 reaction and 5 genes.
The model assigns no subsystems; reactions are grouped by the KEGG pathway of their KEGG reaction, so a group may be only a fragment of its pathway. Arrows are two-way because the pipeline did not curate directions.

reaction | equation | compartment | EC | gene rule | PMID
MNXR358_i: Acetyl-CoA:carbon-dioxide ligase (ADP-forming) | H(+) + malonyl-CoA(5-) + ADP + phosphate <=> acetyl-CoA(4-) + ATP + bicarbonate | intracellular | 6.4.1.2 | S70_02525 or S70_13930 or S70_13935 or S70_15100 or S70_02000 | -

Genes: S70_02525, S70_13930, S70_13935, S70_15100, S70_02000